Glycine and Serine Metabolism in Lysinibacillus sphaericus LMG 22257
Subsystem of EMBL GEMs Lysinibacillus sphaericus LMG 22257, a genome-scale metabolic model of Lysinibacillus sphaericus LMG 22257. It holds 10 reactions and 14 genes.
The model file names no subsystems; reactions are grouped by the subsystem or pathway that their identifiers have in BiGG, VMH, KEGG or MetaCyc, so a group may be only a fragment of its pathway.

1. Alanine glyoxylate aminotransferase  irreversible, EC 2.6.1.44
   L-Alanine + Glyoxylate <-> Glycine + Pyruvate  (cytosol)
   Genes: WP_075527094.1

2. Glycine hydroxymethyltransferase, reversible, EC 2.1.2.1
   L-Serine + 5,6,7,8-Tetrahydrofolate <-> Glycine + H2O + 5,10-Methylenetetrahydrofolate  (cytosol)
   Genes: WP_075528999.1

3. Glycine C-acetyltransferase, EC 2.3.1.37
   Acetyl-CoA + Glycine <-> L-2-Amino-3-oxobutanoate + CoA  (cytosol)
   Genes: WP_075529060.1

4. D-serine dehydrogenase
   NADP+ + D-Serine <-> 2-Aminomalonate semialdehyde + H+ + NADPH  (cytosol)
   Genes: WP_075527635.1 or WP_075527925.1

5. L-serine dehydrogenase, EC 1.1.1.276
   NADP+ + L-Serine <-> 2-Aminomalonate semialdehyde + H+ + NADPH  (cytosol)
   Genes: WP_075527635.1 or WP_075527925.1

6. Phosphoglycerate dehydrogenase, EC 1.1.1.95
   3-Phospho-D-glycerate + NAD+ -> 3-Phosphohydroxypyruvate + H+ + NADH  (cytosol)
   Genes: WP_075526353.1 or WP_075527229.1 or WP_075527578.1

7. Phosphoserine transaminase, EC 2.6.1.52
   3-Phosphohydroxypyruvate + L-Glutamate -> 2-Oxoglutarate + O-Phospho-L-serine  (cytosol)
   Genes: WP_075526354.1

8. Phosphoserine phosphatase (L-serine), EC 3.1.3.3
   H2O + O-Phospho-L-serine -> Phosphate + L-Serine  (cytosol)
   Genes: WP_075526790.1 or WP_075527224.1

9. L-serine deaminase, EC 4.3.1.19
   L-Serine -> Ammonium + Pyruvate  (cytosol)
   Genes: WP_075527388.1 or WP_082295057.1

10. D-serine deaminase, EC 4.3.1.18
   D-Serine -> Ammonium + Pyruvate  (cytosol)
   Genes: WP_075529190.1

Genes: WP_075527094.1, WP_075527635.1, WP_075527925.1, WP_075528999.1, WP_075529060.1, WP_075526353.1, WP_075527229.1, WP_075527578.1, WP_075526354.1, WP_075526790.1, WP_075527224.1, WP_075529190.1, WP_075527388.1, WP_082295057.1